One subsystem of KBase model GCF_001642655.1, a genome-scale metabolic model of Clostridium tyrobutyricum: 5 reactions and 4 genes.
The model file names no subsystems; reactions are grouped by the subsystem or pathway that their identifiers have in BiGG, VMH, KEGG or MetaCyc, so a group may be only a fragment of its pathway.

1. Undecaprenyl-diphosphate phosphohydrolase, EC 3.6.1.27
   H2O + Bactoprenyl diphosphate → Phosphate + 2 H+ + Undecaprenylphosphate  (cytosol)
   Genes: CTK_RS03935 and CTK_RS03170
   KEGG R05627

2. UDPMurAc(oyl-L-Ala-D-gamma-Glu-L-Lys-D-Ala-D-Ala):undecaprenyl-phosphate phospho-N-acetylmuramoyl-pentapeptide-transferase, EC 2.7.8.13
   Undecaprenylphosphate + UDPMurAc(oyl-L-Ala-D-gamma-Glu-L-Lys-D-Ala-D-Ala) ⇌ UMP + MurAc(oyl-L-Ala-D-gamma-Glu-L-Lys-D-Ala-D-Ala)-diphospho- undecaprenol  (cytosol)
   Genes: mraY [CTK_RS09610]
   KEGG R05629

3. UDP-N-acetylmuramoyl-L-alanyl-gamma-D-glutamyl-meso-2,6-diaminopimeloyl-D-alanyl-D-alanine:undecaprenyl-phosphate phospho-N-acetylmuramoyl-pentapeptide-transferase, EC 2.7.8.13
   Undecaprenylphosphate + UDP-N-acetylmuramoyl-L-alanyl-D-glutamyl-6-carboxy-L-lysyl-D-alanyl- D-alanine ⇌ UMP + Undecaprenyl-diphospho-N-acetylmuramoyl-L-alanyl-D-glutamyl-meso-2-6-diaminopimeloyl-D-alanyl-D-alanine  (cytosol)
   Genes: mraY [CTK_RS09610]
   KEGG R05630

4. UDP-N-acetyl-D-glucosamine:undecaprenyl-diphospho-N-acetylmuramoyl-L-alanyl-gamma-D-glutamyl-meso-2,6-diaminopimeloyl-D-alanyl-D-alanine 4-beta-N-acetylglucosaminlytransferase, EC 2.4.1.227
   UDP-N-acetylglucosamine + Undecaprenyl-diphospho-N-acetylmuramoyl-L-alanyl-D-glutamyl-meso-2-6-diaminopimeloyl-D-alanyl-D-alanine ⇌ UDP + Undecaprenyl-diphospho-N-acetylmuramoyl--N-acetylglucosamine-L-ala-D-glu-meso-2-6-diaminopimeloyl-D-ala-D-ala  (cytosol)
   Genes: CTK_RS10430
   KEGG R05032

5. UDP-N-acetyl-D-glucosamine:N-acetyl-alpha-D-muramyl(oyl-L-Ala-gamma-D-Glu-L-Lys-D-Ala-D-Ala)-diphosphoundecaprenol 4-beta-N-acetylglucosaminlytransferase, EC 2.4.1.227
   UDP-N-acetylglucosamine + MurAc(oyl-L-Ala-D-gamma-Glu-L-Lys-D-Ala-D-Ala)-diphospho- undecaprenol ⇌ UDP + Undecaprenyl-diphospho-N-acetylmuramoyl-(N-acetylglucosamine)-L-alanyl-gamma-D-glutamyl-L-lysyl-D-alanyl-D-alanine  (cytosol)
   Genes: CTK_RS10430
   KEGG R05662

Subsystem: Peptidoglycan biosynthesis